iNcer (maureencarey/paradigm): genome-scale metabolic model of an organism or community that the file does not name
File final_NceranaeBRL01.xml in the GitHub repository maureencarey/paradigm.

The model has 774 reactions, 780 metabolites and 70 genes. Metabolites by compartment: cytoplasm 631, extracellular 149.
The model file names no subsystems; reactions are grouped by the subsystem or pathway that their identifiers have in BiGG, VMH, KEGG or MetaCyc, so a group may be only a fragment of its pathway.

Subsystems (reactions, genes):
- Exchange and demand reactions: 149, 0
- Transport, extracellular: 58, 0
- Nucleotide Salvage Pathway: 46, 4
- Transport, Inner Membrane: 40, 0
- Transport: 33, 0
- Cofactor and Prosthetic Group Biosynthesis: 27, 7
- Glycolysis / Gluconeogenesis: 22, 10
- tRNA charging: 21, 2
- Glycerophospholipid metabolism: 21, 4
- Membrane Lipid Metabolism: 17, 0
- Lipopolysaccharide Biosynthesis / Recycling: 17, 0
- Cell Envelope Biosynthesis: 16, 0
- Alternate Carbon Metabolism: 13, 5
- Reactions with no subsystem: 13, 0
- Valine, leucine and isoleucine degradation: 12, 0
- Fatty Acid Degradation: 12, 0
- Peptide metabolism: 12, 0
- Fatty Acid Metabolism: 11, 0
- Pentose phosphate pathway: 10, 1
- Glycerolipid metabolism: 10, 0
- Phospholipid Biosynthesis: 10, 0
- Inorganic Ion Transport and Metabolism: 9, 0
- Oxidative Phosphorylation: 8, 0
- Fatty acid activation: 8, 0
- Fatty acid biosynthesis: 8, 0
- Sterol Biosynthesis: 7, 1
- Nucleotide Metabolism: 7, 0
- Glutamate metabolism: 6, 0
- Nucleotides: 6, 3
- Cysteine Metabolism: 5, 0
- Purine and Pyrimidine Biosynthesis: 5, 0
- Sterol Metabolism: 5, 0
- Purine metabolism: 5, 4
- Fatty acid synthesis: 5, 0
- Glycine, serine and threonine metabolism: 4, 1
- Methylglyoxal Metabolism: 3, 0
- Methionine Metabolism: 3, 0
- Aromatic Compound degradation: 3, 0
- Lipids: 3, 0
- Alanine and Aspartate Metabolism: 3, 0
- Glutathione metabolism: 3, 0
- Fructose and mannose metabolism: 3, 1
- Arginine and proline metabolism: 3, 0
- Selenoamino acid metabolism: 3, 1
- Glycoprotein Metabolism: 3, 0
- Glycolysis / Gluconeogenesis;Carbon fixation: 3, 1
- Biomass and maintenance functions: 2, 6
- Aminosugars metabolism: 2, 0
- Arabinose Metabolism: 2, 0
- Lipid & Cell Wall Metabolism: 2, 0
- Drug metabolism - other enzymes: 2, 1
- Pyruvate metabolism: 2, 0
- Glycine and Serine Metabolism: 2, 0
- Pentose and glucuronate interconversions: 2, 1
- Cholesterol metabolism: 2, 0
- Sphingolipid metabolism: 2, 1
- Quinone Biosynthesis: 2, 0
- Inositol phosphate metabolism: 2, 5
- Starch and sucrose metabolism: 2, 4
- Folate Metabolism: 2, 0
- Biosynthesis of steroids: 2, 2
- Glucan Metabolism: 2, 0
- Teichoic acid biosynthesis: 1, 0
- Gluconeogenesis: 1, 0
- ATP-driven transport: 1, 0
- Nitrogen metabolism: 1, 0
- Benzoate degradation: 1, 0
- ROS Detoxification: 1, 0
- Cofactor and Prosthetic Group Metabolism: 1, 0
- Riboflavin metabolism: 1, 0
- Xylose Metabolism: 1, 0
- Pyrimidine metabolism: 1, 0
- Amino sugar and nucleotide sugar metabolism: 1, 0
- Carbohydrates and related molecules: 1, 0
- Phosphate and sulfur: 1, 0
- Complex Alcohol Metabolism: 1, 0
- Other Amino Acid Metabolism: 1, 0
- Phospholipid Metabolism: 1, 0
- Nitrite metabolism: 1, 0
- Cell wall: 1, 0
- Anaplerotic Reactions: 1, 0
- Translation: 1, 0
- Central Metabolism: 1, 0
- N-Glycan biosynthesis: 1, 0
- Alternate Carbon, Butanediol Metabolism: 1, 0
- Citrate cycle (TCA cycle): 1, 3
- Vitamins and Cofactor Biosynthesis: 1, 5
- Threonine and Lysine Metabolism: 1, 1
- TETRAHYDROBIOPTERIN METABOLISM: 1, 1
- Tyrosine, Tryptophan, and Phenylalanine Metabolism: 1, 1
- Aromatic Acid Breakdown: 1, 1
- NAD Metabolism: 1, 1
- Energy Metabolism: 1, 0
- Pyruvate metabolism;Glyoxylate metabolism: 1, 0
- Glycolysis/Gluconeogensis/Butanoate metabolism: 1, 0
- Phosphoglycerolipid metabolism: 1, 0
- Amino acids and related molecules: 1, 0
- Phenylalanine, tyrosine and tryptophan biosynthesis: 1, 1
- Starch metabolism: 1, 2
- Porphyrin and chlorophyll metabolism: 1, 0
- Lysine metabolism: 1, 1
- Carbon fixation: 1, 0
- Glycolysis / Gluconeogenesis;Alanine and aspartate metabolism: 1, 0
- Intracellular demand: 1, 0
- Butanoate metabolism: 1, 0
- UREA CYCLE: 1, 0
- Pyridoxine Metabolism: 1, 0
- Urea cycle/amino group metabolism: 1, 0
- Vitamins & Cofactor Biosynthesis: 1, 0
- Sulfur metabolism: 1, 0
- TCA cycle: 1, 0
- Citric Acid Cycle: 1, 0
- Vitamin B6 metabolism: 1, 0

Biomass reaction generic_biomass: 0.1364 L-Alanine + 0.1349 L-Arginine + 0.6245 L-Asparagine + 0.2994 L-Aspartate + 60.01 ATP + 0.0674 L-Cysteine + 0.1353 L-Glutamine + 0.3505 L-Glutamate + 0.1827 Glycine + 0.1063 L-Histidine + 0.3566 L-Isoleucine + 0.3405 L-Leucine + 0.5124 L-Lysine + 0.1019 L-Methionine + 0.1823 L-Phenylalanine + 0.1085 L-Proline + 0.3055 L-Serine + 0.2045 L-Threonine + 0.02095 L-Tryptophan + 0.1379 L-Tyrosine + 0.203 L-Valine => 59.81 ADP + biomass + 59.81 H+ + 59.806 Phosphate

Biomass reaction protein aggregate reaction for biomass: 0.1364 L-Alanyl-tRNA(Ala) + 0.1349 L-Arginyl-tRNA(Arg) + 0.6245 L-Asparaginyl-tRNA(Asn) + 0.2994 L-Aspartyl-tRNA(Asp) + 0.0674 L-Cysteinyl-tRNA(Cys) + 0.1 N Formylmethionyl tRNA + 0.1353 L-Glutaminyl-tRNA(Gln) + 0.3505 L-Glutamyl-tRNA(Glu) + 0.1827 Glycyl-tRNA(Gly) + 0.1063 L-Histidyl-tRNA(His) + 0.3566 L-Isoleucyl-tRNA(Ile) + 0.3405 L-Leucyl-tRNA(Leu) + 0.5124 L-Lysine-tRNA (Lys) + 0.1019 L-Methionyl-tRNA (Met) + 0.1823 L-Phenylalanyl-tRNA(Phe) + 0.1085 L-Prolyl-tRNA(Pro) + 0.3055 L-Seryl-tRNA(Ser) + 0.2045 L-Threonyl-tRNA(Thr) + 0.02095 L-Tryptophanyl-tRNA(Trp) + 0.1379 L-Tyrosyl-tRNA(Tyr) + 0.203 L-Valyl-tRNA(Val) => protein